# De Novo Triacylglycerol Biosynthesis TG(20:2(11Z,14Z)/18:1(11Z)/22:5(7Z,10Z,13Z,16Z,19Z)) (PW142741)

Organism: Mus musculus
Category: Metabolic
Propagated by homology from PW035492

## Summary
A triglyceride (TG, triacylglycerol, TAG, or triacylglyceride) is an ester derived from glycerol and three fatty acids. Triglycerides are the main constituents of body fat in humans and other animals, as well as vegetable fat. They are also present in the blood to enable the bidirectional transference of adipose fat and blood glucose from the liver, and are a major component of human skin oils. (Wikipedia) De novo biosynthesis of triglycerides is also known as the phosphatidic acid pathway, and it is mainly associated with the liver and adipose tissue. All membrane-localized enzymes are coloured dark green in the image. First, dihydroxyacetone phosphate (or glycerone phosphate) from glycolysis is used by the cytosolic enzyme glycerol-3-phosphate dehydrogenase [NAD(+)] to synthesize sn-glycerol 3-phosphate. Second, the mitochondrial outer membrane enzyme glycerol-3-phosphate acyltransferase esterifies an acyl-group to the sn-1 position of sn-glycerol 3-phosphate to form 1-acyl-sn-glycerol 3-phosphate (lysophosphatidic acid or LPA). The next three steps are localized to the endoplasmic reticulum membrane. The enzyme 1-acyl-sn-glycerol-3-phosphate acyltransferase converts LPA into phosphatidic acid (1,2-diacyl-sn-glycerol 3-phosphate) by esterifying an acyl-group to the sn-2 position of the glycerol backbone. Next, magnesium-dependent phosphatidate phosphatase catalyzes the conversion of phosphatidic acid into diacylglycerol. Last, the enzyme diacylglycerol O-acyltransferase synthesizes triacylglycerol from diacylglycerol and a fatty acyl-CoA.

## Proteins
Glycerol-3-phosphate dehydrogenase [NAD(+)], cytoplasmic (Gpd1, P13707); Glycerol-3-phosphate dehydrogenase [NAD(+)], cytoplasmic (Gpd1, Q5DTS5); Glycerol-3-phosphate acyltransferase; 1-acyl-sn-glycerol-3-phosphate acyltransferase

## Genes in the diagram
Gpam, Agpat1, Lpin1, Dgat1

## Metabolites
cis-Vaccenoyl-CoA; Clupanodonoyl-CoA; Coenzyme A; DG(20:2(11Z,14Z)/18:1(11Z)/0:0); Dihydroxyacetone phosphate; Eicosadienoyl-CoA; Glycerol 3-phosphate; Hydrogen Ion; LysoPA(20:2(11Z,14Z)/0:0); NAD; NADH; PA(20:2(11Z,14Z)/18:1(11Z)); Phosphate; TG(20:2(11Z,14Z)/18:1(11Z)/22:5(7Z,10Z,13Z,16Z,19Z)); Water

## Reactions among these elements
1. Dihydroxyacetone phosphate + NADH => Glycerol 3-phosphate + NAD; catalyst: Glycerol-3-phosphate dehydrogenase [NAD(+)], cytoplasmic (Gpd1)
2. Eicosadienoyl-CoA + Glycerol 3-phosphate => Coenzyme A + LysoPA(20:2(11Z,14Z)/0:0); catalyst: Glycerol-3-phosphate acyltransferase (Gpam)
3. LysoPA(20:2(11Z,14Z)/0:0) + cis-Vaccenoyl-CoA => Coenzyme A + PA(20:2(11Z,14Z)/18:1(11Z)); catalyst: 1-Acyl-sn-glycerol-3-phosphate acyltransferase
4. PA(20:2(11Z,14Z)/18:1(11Z)) + Water => DG(20:2(11Z,14Z)/18:1(11Z)/0:0) + Phosphate; catalyst: Phosphatidate phosphatase
5. DG(20:2(11Z,14Z)/18:1(11Z)/0:0) + Clupanodonoyl-CoA => TG(20:2(11Z,14Z)/18:1(11Z)/22:5(7Z,10Z,13Z,16Z,19Z)) + Coenzyme A; catalyst: Diacylglycerol O-acyltransferase